AGORA2 Staphylococcus aureus subsp aureus 132: Cholesterol metabolism
Organism: Staphylococcus aureus subsp aureus 132
6 reactions and 5 genes.

reaction | equation | compartment | EC | gene rule | PMID
DMATT: Dimethylallyltranstransferase | Dimethylallyl diphosphate + Isopentenyl diphosphate -> Geranyl diphosphate + Diphosphate | cytosol | 2.5.1.1 | unknown gene and SA132E_RS0108930 and unknown genes | -
GRTT: Geranyltranstransferase | Geranyl diphosphate + Isopentenyl diphosphate -> Farnesyl diphosphate + Diphosphate | cytosol | 2.5.1.10 | unknown genes and SA132E_RS0108930 | -
FRDPFT: farnesyl-diphosphate:farnesyl-diphosphate farnesyltransferase (4,4-diapophytoene forming) | 2 Farnesyl diphosphate -> Dehydrosqualene + 2 Diphosphate | cytosol | - | SA132E_RS0114470 | -
FRTT: Farnesyltranstransferase | Farnesyl diphosphate + Isopentenyl diphosphate -> 2-trans,6-trans,10-trans-geranylgeranyl diphosphate(3-) + Diphosphate | cytosol | 2.5.1.29 | SA132E_RS0108305 or SA132E_RS0108315 | -
FT: Farnesyltranstransferase (Trans, Trans, Cis-Geranylgeranyl Diphosphate-Generating) | Farnesyl diphosphate + Isopentenyl diphosphate -> Diphosphate + trans,trans,cis-Geranylgeranyl diphosphate | cytosol | 2.5.1.- | SA132E_RS0107140 | -
r0488: (R)-Mevalonate:NADP+ Oxidoreductase (Coa Acylating) | CoA + (R)-mevalonate + 2 NADP+ <-> 2 H+ + Hydroxymethylglutaryl-CoA + 2 NADPH | cytosol | 1.1.1.34 | - | -

Genes: SA132E_RS0108930, SA132E_RS0114470, SA132E_RS0108305, SA132E_RS0108315, SA132E_RS0107140